One subsystem of Geobacter metallireducens GS-15_GCF_000012925.1.seed (wupeng1998/PEAR), a genome-scale metabolic model of Geobacter metallireducens: 17 reactions and 23 genes.
The model file names no subsystems; reactions are grouped by the subsystem or pathway that their identifiers have in BiGG, VMH, KEGG or MetaCyc, so a group may be only a fragment of its pathway.

1. Succinate-semialdehyde:NADP+ oxidoreductase, EC 1.2.1.16, 1.2.1.79
   H2O + NADP + 4-Oxobutanoate -> NADPH + Succinate + 2 H+  (cytosol)
   Genes: WP_004512621.1

2. L-Aspartic acid:oxygen oxidoreductase (deaminating), EC 1.4.3.16, 1.4.3.2
   H2O + O2 + L-Aspartate -> NH3 + H2O2 + Oxaloacetate  (cytosol)
   Genes: WP_004512847.1 or WP_004511890.1

3. L-Aspartate:2-oxoglutarate aminotransferase, EC 2.6.1.1
   2-Oxoglutarate + L-Aspartate <-> L-Glutamate + Oxaloacetate  (cytosol)
   Genes: WP_004514449.1 or WP_004514449.1

4. L-Alanine:2-oxoglutarate aminotransferase, EC 2.6.1.2
   2-Oxoglutarate + L-Alanine <-> Pyruvate + L-Glutamate  (cytosol)
   Genes: WP_004512549.1

5. L-Alanine:NAD+ oxidoreductase (deaminating), EC 1.4.1.1
   H2O + NAD + L-Alanine <-> NADH + NH3 + Pyruvate + H+  (cytosol)
   Genes: WP_004513755.1

6. L-glutamine:D-fructose-6-phosphate isomerase (deaminating), EC 2.6.1.16
   L-Glutamine + D-fructose-6-phosphate <-> L-Glutamate + D-Glucosamine phosphate  (cytosol)
   Genes: WP_004514109.1 or WP_004511580.1

7. L-Glutamate:ammonia ligase (ADP-forming), EC 6.3.1.2
   ATP + NH3 + L-Glutamate -> ADP + Phosphate + L-Glutamine + H+  (cytosol)
   Genes: WP_004513156.1

8. L-aspartate:L-glutamine amido-ligase (AMP-forming), EC 6.3.5.4
   H2O + ATP + L-Aspartate + L-Glutamine -> PPi + AMP + L-Glutamate + 2 H+ + L-Asparagine  (cytosol)
   Genes: WP_004512926.1 or WP_011365930.1

9. L-Glutamate:NADP+ oxidoreductase (deaminating), EC 1.4.1.3, 1.4.1.4
   H2O + NADP + L-Glutamate <-> NADPH + NH3 + 2-Oxoglutarate + H+  (cytosol)
   Genes: WP_011365867.1 or WP_004512732.1 or WP_004512184.1

10. L-Glutamate:NADP+ oxidoreductase (transaminating), EC 1.4.1.13
   NADP + 2 L-Glutamate <-> NADPH + 2-Oxoglutarate + L-Glutamine + H+  (cytosol)
   Genes: WP_011365867.1 or WP_004512732.1

11. L-Glutamine amidohydrolase, EC 3.5.1.2, 3.5.1.38, 6.3.5.4
   H2O + L-Glutamine -> NH3 + L-Glutamate  (cytosol)
   Genes: WP_004514269.1 or WP_004513329.1 or WP_004513332.1 or WP_011366113.1

12. L-glutamate 1-carboxy-lyase (4-aminobutanoate-forming), EC 4.1.1.15
   L-Glutamate + H+ -> CO2 + GABA  (cytosol)
   Genes: WP_004511420.1

13. (S)-1-pyrroline-5-carboxylate:NADP+ oxidoreductase, EC 1.5.1.12
   2 H2O + NADP + 1-Pyrroline-5-carboxylate <-> NADPH + L-Glutamate + H+  (cytosol)
   Genes: WP_004513668.1

14. Carbon-dioxide:ammonia ligase (ADP-forming,carbamate-phosphorylating), EC 6.3.4.16, 6.3.4.16-
   H2O + 2 ATP + CO2 + NH3 -> 2 ADP + Phosphate + 3 H+ + Carbamoylphosphate  (cytosol)
   Genes: WP_004512091.1

15. L-Citrulline:L-aspartate ligase (AMP-forming), EC 6.3.4.5
   ATP + L-Aspartate + Citrulline -> PPi + AMP + 2 H+ + L-Argininosuccinate  (cytosol)
   Genes: WP_004512795.1

16. 2-(Nomega-L-arginino)succinate arginine-lyase (fumarate-forming), EC 4.3.2.1
   L-Argininosuccinate <-> L-Arginine + Fumarate  (cytosol)
   Genes: WP_004512798.1

17. L-Alanine:glyoxylate aminotransferase, EC 2.6.1.44
   L-Alanine + Glyoxalate -> Pyruvate + Glycine  (cytosol)

Subsystem: Alanine, aspartate and glutamate metabolism